Glutamate metabolism in Acinetobacter baumannii 1656 2
Subsystem of AGORA2 Acinetobacter baumannii 1656 2, a genome-scale metabolic model of Acinetobacter baumannii 1656 2, version 2.01. It holds 10 reactions and 13 genes.

1. glutamate racemase, EC 5.1.1.3
   D-Glutamate <=> L-glutamate  (cytosol)
   Genes: 696749.3.3690.peg or 696749.3.423.peg

2. L-Alanine Transaminase, EC 2.6.1.2
   2-Oxoglutarate + L-alanine <=> L-glutamate + Pyruvate  (cytosol)
   Genes: 696749.3.1986.peg or 696749.3.2869.peg

3. Glutamine Synthetase, EC 6.3.1.2
   ATP + L-glutamate + Ammonium => ADP + L-glutamine + H+ + phosphate  (cytosol)
   Genes: 696749.3.1596_18.peg

4. glutaminase, EC 1.4.1.13, 1.4.7.1, 3.5.1.2, 3.5.1.38, 4.3.3.6, 6.3.4.2, 6.3.5.2, 6.3.5.4, 6.3.5.5
   L-glutamine + H2O => L-glutamate + Ammonium  (cytosol)
   Genes: 696749.3.954.peg

5. glutamate dehydrogenase (NADP), EC 1.4.1.4
   L-glutamate + H2O + NADP+ <=> 2-Oxoglutarate + H+ + NADPH + Ammonium  (cytosol)
   Genes: 696749.3.1022_8.peg

6. 4-aminobutyrate transaminase, EC 2.6.1.19
   4-Aminobutanoate + 2-Oxoglutarate => L-glutamate + Succinic semialdehyde  (cytosol)
   Genes: ABK1_RS17955

7. L-Glutamate:NADP+ oxidoreductase (transaminating), EC 1.4.1.13
   2 L-glutamate + NADP+ <=> 2-Oxoglutarate + L-glutamine + H+ + NADPH  (cytosol)
   Genes: ABK1_RS17470 and ABK1_RS17465

8. glutamate synthase (NADH2), EC 1.4.1.13
   2-Oxoglutarate + L-glutamine + H+ + NADH => 2 L-glutamate + NAD+  (cytosol)
   Genes: 696749.3.3472_2.peg or 696749.3.3473_1.peg

9. 1-pyrroline-5-carboxylate dehydrogenase, EC 1.5.1.12
   1-Pyrroline-5-carboxylate + 2 H2O + NAD+ => L-glutamate + H+ + NADH  (cytosol)
   Genes: ABK1_RS10430

10. 1-pyrroline-5-carboxylate dehydrogenase, EC 1.5.1.12
   L-Glutamate 5-semialdehyde + H2O + NAD+ => L-glutamate + 2 H+ + NADH  (cytosol)
   Genes: ABK1_RS10430